A KEGG organism pathway
Organism: Nelumbo nucifera (sacred lotus) (Eukaryotes > Plants > Eudicots > Lotus family)
Genes are placed on KEGG's reference pathway by orthology. The organism may not use every step.

Reaction sequence 1
Step 1: ADP => dADP. dADP + Thioredoxin disulfide + H2O <=> Thioredoxin + ADP (R02017, EC 1.17.4.1). Catalysed by ribonucleoside-diphosphate reductase subunit M1: 104589604, 104599944; ribonucleoside-diphosphate reductase subunit M2: 104591729, TSO2 (104592884), RNR2A (104612844).
Step 2: dADP <=> dATP. ATP + dADP <=> ADP + dATP (R01137, EC 2.7.4.6). Catalysed by nucleoside-diphosphate kinase: 104591622, 104604801, 104610523.
Step 3: New starting compound: GDP => dGDP. dGDP + Thioredoxin disulfide + H2O <=> GDP + Thioredoxin (R02019, EC 1.17.4.1). Catalysed by ribonucleoside-diphosphate reductase subunit M1: 104589604, 104599944; ribonucleoside-diphosphate reductase subunit M2: 104591729, TSO2, RNR2A.
Step 4: dGDP <=> dGTP. ATP + dGDP <=> ADP + dGTP (R01857, EC 2.7.4.6). Catalysed by nucleoside-diphosphate kinase: 104591622, 104604801, 104610523.
Step 5: New starting compound: CDP => dCDP. dCDP + Thioredoxin disulfide + H2O <=> Thioredoxin + CDP (R02024, EC 1.17.4.1). Catalysed by ribonucleoside-diphosphate reductase subunit M1: 104589604, 104599944; ribonucleoside-diphosphate reductase subunit M2: 104591729, TSO2, RNR2A.
Step 6: dCDP <=> dCTP. ATP + dCDP <=> ADP + dCTP (R02326, EC 2.7.4.6). Catalysed by nucleoside-diphosphate kinase: 104591622, 104604801, 104610523.
Step 7: New starting compound: UDP <=> dUDP. dUDP + Thioredoxin disulfide + H2O <=> Thioredoxin + UDP (R02018, EC 1.17.4.1). Catalysed by ribonucleoside-diphosphate reductase subunit M1: 104589604, 104599944; ribonucleoside-diphosphate reductase subunit M2: 104591729, TSO2, RNR2A.
Step 8: dUDP <=> dUTP. ATP + dUDP <=> ADP + dUTP (R02331, EC 2.7.4.6). Catalysed by nucleoside-diphosphate kinase: 104591622, 104604801, 104610523.

Reaction sequence 2
Step 1: UDP <=> dUDP. Reaction R02018 (104589604, 104599944, 104591729, TSO2, RNR2A), as in step 7 of reaction sequence 1.
Step 2: dUDP <=> dUTP. Reaction R02331 (104591622, 104604801, 104610523), as in step 8 of reaction sequence 1.
Step 3: dUTP => dUMP. dUTP + H2O <=> dUMP + Diphosphate (R02100, EC 3.6.1.23). Catalysed by dUTP diphosphatase: 104595717, 104601889.
Step 4: dUMP => dTMP. dUMP + 5,10-Methylenetetrahydrofolate <=> Dihydrofolate + dTMP (R02101, EC 2.1.1.45). Catalysed by dihydrofolate reductase / thymidylate synthase: 104595633.
Step 5: dTMP => dTDP. ATP + dTMP <=> ADP + dTDP (R02094, EC 2.7.4.9). Catalysed by dTMP kinase: ZEU1 (104592950).
Step 6: dTDP <=> dTTP. ATP + dTDP <=> ADP + dTTP (R02093, EC 2.7.4.6). Catalysed by nucleoside-diphosphate kinase: 104591622, 104604801, 104610523.

Reaction sequence 3
Step 1: IMP => Xanthosine 5'-phosphate. IMP + NAD+ + H2O <=> Xanthosine 5'-phosphate + NADH + H+ (R01130, EC 1.1.1.205). Catalysed by IMP dehydrogenase: 104613005.
Step 2: Xanthosine 5'-phosphate => GMP. ATP + Xanthosine 5'-phosphate + Ammonia <=> AMP + Diphosphate + GMP (R01230, EC 6.3.5.2). Catalysed by GMP synthase (glutamine-hydrolysing): 104586381. Alternatively: ATP + Xanthosine 5'-phosphate + L-Glutamine + H2O <=> AMP + Diphosphate + GMP + L-Glutamate (R01231, EC 6.3.5.2). Catalysed by GMP synthase (glutamine-hydrolysing): 104586381.
Step 3: GMP <=> GDP. ATP + GMP <=> ADP + GDP (R00332, EC 2.7.4.8). Catalysed by guanylate kinase: 104589239, 104597407, 104612995.
Step 4: GDP <=> GTP. ATP + GDP <=> ADP + GTP (R00330, EC 2.7.4.6). Catalysed by nucleoside-diphosphate kinase: 104591622, 104604801, 104610523.

Reaction sequence 4
Step 1: UMP <=> UDP. ATP + UMP <=> ADP + UDP (R00158, EC 2.7.4.14, 2.7.4.22). Catalysed by uridylate kinase: 104590333; UMP-CMP kinase: 104598600, 104603923, 104606422, 104609882.
Step 2: UDP <=> UTP. ATP + UDP <=> ADP + UTP (R00156, EC 2.7.4.6). Catalysed by nucleoside-diphosphate kinase: 104591622, 104604801, 104610523.
Step 3: UTP => CTP. ATP + UTP + Ammonia <=> ADP + Orthophosphate + CTP (R00571, EC 6.3.4.2). Catalysed by CTP synthase: 104589866, 104605125, 104610836. Alternatively: ATP + UTP + L-Glutamine + H2O <=> ADP + Orthophosphate + CTP + L-Glutamate (R00573, EC 6.3.4.2). Catalysed by CTP synthase: 104589866, 104605125, 104610836.
Step 4: CTP <=> CDP. ATP + CDP <=> ADP + CTP (R00570, EC 2.7.4.6). Catalysed by nucleoside-diphosphate kinase: 104591622, 104604801, 104610523.

Reaction sequence 5
Step 1: IMP => N6-(1,2-Dicarboxyethyl)-AMP. GTP + IMP + L-Aspartate <=> GDP + Orthophosphate + N6-(1,2-Dicarboxyethyl)-AMP (R01135, EC 6.3.4.4). Catalysed by adenylosuccinate synthase: 104590291, 104597464.
Step 2: N6-(1,2-Dicarboxyethyl)-AMP => AMP. N6-(1,2-Dicarboxyethyl)-AMP <=> Fumarate + AMP (R01083, EC 4.3.2.2). Catalysed by adenylosuccinate lyase: 104590580.
Step 3: AMP <=> ADP. ATP + AMP <=> 2 ADP (R00127, EC 2.7.4.3). Catalysed by adenylate kinase: AMK2 (104586485), 104588527, 104591668, 104591677, 104592937, 104594720, 104599336; adenylate kinase: AAK6 (104605854), 104606689.
Step 4: ADP <=> ATP. ATP + NDP <=> ADP + Nucleoside triphosphate (R00331, EC 2.7.4.6). Catalysed by nucleoside-diphosphate kinase: 104591622, 104604801, 104610523.

Reaction sequence 6 (genes listed for only part of it)
Step 1: AMP => IMP. AMP + H2O <=> IMP + Ammonia (R00181, EC 3.5.4.6). Catalysed by AMP deaminase: 104594931, 104602568, 104608057.
Step 2: IMP => Inosine. IMP + H2O <=> Inosine + Orthophosphate (R01126, EC 3.1.3.5). Catalysed by 5'/3'-nucleotidase: 104586648, 104596523, 104600684.
Step 3: From the substrate of step 1: AMP => Adenosine. AMP + H2O <=> Adenosine + Orthophosphate (R00183, EC 3.1.3.5). Catalysed by 5'/3'-nucleotidase: 104586648, 104596523, 104600684.
Step 4: Adenosine => Inosine. Reaction R01560. No gene is listed for this step.
Step 5: Inosine <=> Hypoxanthine. Reaction R01863. No gene is listed for this step.
Step 6: Hypoxanthine => Xanthine. Hypoxanthine + NAD+ + H2O <=> Xanthine + NADH + H+ (R01768, EC 1.17.1.4). Catalysed by xanthine dehydrogenase/oxidase: 104603426. Alternatively: Hypoxanthine + Oxygen + H2O <=> Xanthine + Hydrogen peroxide (R01769, EC 1.17.3.2). Catalysed by xanthine dehydrogenase/oxidase: 104603426.
Step 7: Xanthine => Urate. Xanthine + NAD+ + H2O <=> Urate + NADH + H+ (R02103, EC 1.17.1.4). Catalysed by xanthine dehydrogenase/oxidase: 104603426. Alternatively: Xanthine + H2O + Oxygen <=> Urate + Hydrogen peroxide (R02107, EC 1.17.3.2). Catalysed by xanthine dehydrogenase/oxidase: 104603426.

Further reactions
- GMP => Guanosine. GMP + H2O <=> Guanosine + Orthophosphate (R01227, EC 3.1.3.5). Catalysed by 5'/3'-nucleotidase: 104586648, 104596523, 104600684.
- ADP => AMP. ADP + H2O <=> AMP + Orthophosphate (R00122, EC 3.6.1.5). Catalysed by apyrase: 104589665, 104597560, 104598126; apyrase: 104589842.
- Adenine <=> AMP. AMP + Diphosphate <=> Adenine + 5-Phospho-alpha-D-ribose 1-diphosphate (R00190, EC 2.4.2.7). Catalysed by adenine phosphoribosyltransferase: 104586127, 104592491, APT3 (104598567), 104602301, APT1 (104608152).
- Hypoxanthine => IMP. IMP + Diphosphate <=> Hypoxanthine + 5-Phospho-alpha-D-ribose 1-diphosphate (R01132, EC 2.4.2.8). Catalysed by hypoxanthine phosphoribosyltransferase: HGPT (104599979).
- GDP => GMP. GDP + H2O <=> GMP + Orthophosphate (R00328, EC 3.6.1.5). Catalysed by apyrase: 104589665, 104597560, 104598126; apyrase: 104589842.
- dGMP => Deoxyguanosine. dGMP + H2O <=> Deoxyguanosine + Orthophosphate (R01968, EC 3.1.3.5, 3.1.3.89). Catalysed by 5'/3'-nucleotidase: 104586648, 104596523, 104600684; 5'-deoxynucleotidase: 104603098, 104605368, 104612321.
- Guanine => GMP. GMP + Diphosphate <=> Guanine + 5-Phospho-alpha-D-ribose 1-diphosphate (R01229, EC 2.4.2.8). Catalysed by hypoxanthine phosphoribosyltransferase: HGPT.
- dGMP <=> dGDP. ATP + dGMP <=> ADP + dGDP (R02090, EC 2.7.4.8). Catalysed by guanylate kinase: 104589239, 104597407, 104612995.
- CDP => CMP. CDP + H2O <=> CMP + Orthophosphate (R00514, EC 3.6.1.5). Catalysed by apyrase: 104589665, 104597560, 104598126; apyrase: 104589842.
- Uracil => UMP. UMP + Diphosphate <=> Uracil + 5-Phospho-alpha-D-ribose 1-diphosphate (R00966, EC 2.4.2.9). Catalysed by uracil phosphoribosyltransferase: UPP (104601122).
- UMP => Uridine. UMP + H2O <=> Uridine + Orthophosphate (R00963, EC 3.1.3.5). Catalysed by 5'/3'-nucleotidase: 104586648, 104596523, 104600684.
- Uridine => UMP. ATP + Uridine <=> ADP + UMP (R00964, EC 2.7.1.48). Catalysed by uridine kinase: 104592917, 104593057, 104594309, 104600491.
- Uridine => UMP. GTP + Uridine <=> GDP + UMP (R00968, EC 2.7.1.48). Catalysed by uridine kinase: 104592917, 104593057, 104594309, 104600491.
- Uridine => Uracil. Uridine + H2O <=> Uracil + D-Ribose (R01080, EC 3.2.2.3). Catalysed by uridine nucleosidase: 104588224, URH2 (104593360), 104607715.
- CMP => Cytidine. CMP + H2O <=> Cytidine + Orthophosphate (R00511, EC 3.1.3.5, 3.1.3.91). Catalysed by 5'/3'-nucleotidase: 104586648, 104596523, 104600684; 7-methylguanosine nucleotidase: 104601436.
- Cytidine => CMP. ATP + Cytidine <=> ADP + CMP (R00513, EC 2.7.1.48). Catalysed by uridine kinase: 104592917, 104593057, 104594309, 104600491.
- CMP <=> CDP. ATP + CMP <=> ADP + CDP (R00512, EC 2.7.4.14). Catalysed by UMP-CMP kinase: 104598600, 104603923, 104606422, 104609882.
- Cytidine => CMP. GTP + Cytidine <=> GDP + CMP (R00517, EC 2.7.1.48). Catalysed by uridine kinase: 104592917, 104593057, 104594309, 104600491.
- Cytidine => Uridine. Cytidine + H2O <=> Uridine + Ammonia (R01878, EC 3.5.4.5). Catalysed by cytidine deaminase: CDA1 (104586599), 104600750, 104605816, 104607207.
- dCTP => dCMP. dCTP + H2O <=> dCMP + Diphosphate (R01668, EC 3.6.1.12). Catalysed by dCTP diphosphatase: 104586285, 104598028, 104598499, 104600908, 104602822.
- dCMP => dUMP. dCMP + H2O <=> dUMP + Ammonia (R01663, EC 3.5.4.12). Catalysed by dCMP deaminase: 104591727.
- dUMP => dUDP. ATP + dUMP <=> ADP + dUDP (R02098, EC 2.7.4.9). Catalysed by dTMP kinase: ZEU1.
- dUMP => Deoxyuridine. dUMP + H2O <=> Deoxyuridine + Orthophosphate (R02102, EC 3.1.3.5, 3.1.3.89). Catalysed by 5'/3'-nucleotidase: 104586648, 104596523, 104600684; 5'-deoxynucleotidase: 104603098, 104605368, 104612321.
- Deoxyuridine => dUMP. ATP + Deoxyuridine <=> ADP + dUMP (R02099, EC 2.7.1.21). Catalysed by thymidine kinase: 104594199, 104606582.
- dCMP => Deoxycytidine. dCMP + H2O <=> Deoxycytidine + Orthophosphate (R01664, EC 3.1.3.5, 3.1.3.89). Catalysed by 5'/3'-nucleotidase: 104586648, 104596523, 104600684; 5'-deoxynucleotidase: 104603098, 104605368, 104612321.
- dCMP <=> dCDP. ATP + dCMP <=> ADP + dCDP (R01665, EC 2.7.4.14). Catalysed by UMP-CMP kinase: 104598600, 104603923, 104606422, 104609882.
- Deoxycytidine => Deoxyuridine. Deoxycytidine + H2O <=> Deoxyuridine + Ammonia (R02485, EC 3.5.4.5). Catalysed by cytidine deaminase: CDA1, 104600750, 104605816, 104607207.
- dTMP => Thymidine. dTMP + H2O <=> Thymidine + Orthophosphate (R01569, EC 3.1.3.5, 3.1.3.89). Catalysed by 5'/3'-nucleotidase: 104586648, 104596523, 104600684; 5'-deoxynucleotidase: 104603098, 104605368, 104612321.
- Thymidine => dTMP. ATP + Thymidine <=> ADP + dTMP (R01567, EC 2.7.1.21). Catalysed by thymidine kinase: 104594199, 104606582.
- dTDP => dTMP. dTDP + H2O <=> dTMP + Orthophosphate (R02092, EC 3.6.1.5). Catalysed by apyrase: 104589665, 104597560, 104598126; apyrase: 104589842.
- dTTP => dTDP. dTTP + H2O <=> dTDP + Orthophosphate (R02095, EC 3.6.1.5). Catalysed by apyrase: 104589665, 104597560, 104598126; apyrase: 104589842.
- dTTP => dTMP. dTTP + H2O <=> dTMP + Diphosphate (R11323, EC 3.6.1.9). Catalysed by ectonucleotide pyrophosphatase/phosphodiesterase family member 1/3: 104600744.
- Adenosine <=> AMP. ATP + Adenosine <=> ADP + AMP (R00185, EC 2.7.1.20). Catalysed by adenosine kinase: 104595053.
- Xanthine => Xanthosine 5'-phosphate. Xanthosine 5'-phosphate + Diphosphate <=> Xanthine + 5-Phospho-alpha-D-ribose 1-diphosphate (R02142, EC 2.4.2.8). Catalysed by hypoxanthine phosphoribosyltransferase: HGPT.
- Xanthosine 5'-phosphate => Xanthosine. Xanthosine 5'-phosphate + H2O <=> Xanthosine + Orthophosphate (R02719, EC 3.1.3.5). Catalysed by 5'/3'-nucleotidase: 104586648, 104596523, 104600684.
- ATP => ADP. ATP + H2O <=> ADP + Orthophosphate (R00086, EC 3.6.1.15, 3.6.1.5). Catalysed by apyrase: 104589665, 104597560, 104598126; nucleoside-triphosphatase: 104603772; apyrase: 104589842.
- ATP => AMP. ATP + H2O <=> AMP + Diphosphate (R00087, EC 3.6.1.9). Catalysed by ectonucleotide pyrophosphatase/phosphodiesterase family member 1/3: 104600744.
- GTP => GDP. GTP + H2O <=> GDP + Orthophosphate (R00335, EC 3.6.1.5). Catalysed by apyrase: 104589665, 104597560, 104598126; apyrase: 104589842.
- GTP => GMP. GTP + H2O <=> GMP + Diphosphate (R00426, EC 3.6.1.9). Catalysed by ectonucleotide pyrophosphatase/phosphodiesterase family member 1/3: 104600744.
- UTP => UDP. UTP + H2O <=> UDP + Orthophosphate (R00159, EC 3.6.1.5). Catalysed by apyrase: 104589665, 104597560, 104598126; apyrase: 104589842.
- UTP => UMP. UTP + H2O <=> UMP + Diphosphate (R00662, EC 3.6.1.9). Catalysed by ectonucleotide pyrophosphatase/phosphodiesterase family member 1/3: 104600744.
- CTP => CMP. CTP + H2O <=> CMP + Diphosphate (R00515, EC 3.6.1.9). Catalysed by ectonucleotide pyrophosphatase/phosphodiesterase family member 1/3: 104600744.
- CTP => CDP. CTP + H2O <=> CDP + Orthophosphate (R00569, EC 3.6.1.5). Catalysed by apyrase: 104589665, 104597560, 104598126; apyrase: 104589842.
- XTP => Xanthosine 5'-phosphate. XTP + H2O <=> Xanthosine 5'-phosphate + Diphosphate (R02720, EC 3.6.1.66). Catalysed by XTP/dITP diphosphohydrolase: 104602141.
- dIDP <=> dITP. ATP + dIDP <=> ADP + dITP (R03530, EC 2.7.4.6). Catalysed by nucleoside-diphosphate kinase: 104591622, 104604801, 104610523.
- dITP => 2'-Deoxyinosine 5'-phosphate. dITP + H2O <=> 2'-Deoxyinosine 5'-phosphate + Diphosphate (R03531, EC 3.6.1.66). Catalysed by XTP/dITP diphosphohydrolase: 104602141.
- 2'-Deoxyinosine 5'-phosphate => Deoxyinosine. 2'-Deoxyinosine 5'-phosphate + H2O <=> Deoxyinosine + Orthophosphate (R12958, EC 3.1.3.5, 3.1.3.89). Catalysed by 5'/3'-nucleotidase: 104586648, 104596523, 104600684; 5'-deoxynucleotidase: 104603098, 104605368, 104612321.
- ITP => IDP. ITP + H2O <=> IDP + Orthophosphate (R00719, EC 3.6.1.5). Catalysed by apyrase: 104589665, 104597560, 104598126; apyrase: 104589842.
- IDP <=> ITP. ATP + IDP <=> ADP + ITP (R00722, EC 2.7.4.6). Catalysed by nucleoside-diphosphate kinase: 104591622, 104604801, 104610523.
- IDP => IMP. IDP + H2O <=> IMP + Orthophosphate (R00961, EC 3.6.1.5). Catalysed by apyrase: 104589665, 104597560, 104598126; apyrase: 104589842.
- dAMP <=> dADP. ATP + dAMP <=> ADP + dADP (R01547, EC 2.7.4.3). Catalysed by adenylate kinase: AMK2, 104588527, 104591668, 104591677, 104592937, 104594720, 104599336; adenylate kinase: AAK6, 104606689.
- dAMP => Deoxyadenosine. dAMP + H2O <=> Deoxyadenosine + Orthophosphate (R02088, EC 3.1.3.5, 3.1.3.89). Catalysed by 5'/3'-nucleotidase: 104586648, 104596523, 104600684; 5'-deoxynucleotidase: 104603098, 104605368, 104612321.

This pathway is Nucleotide metabolism - Nelumbo nucifera (sacred lotus).
KEGG pathway nnu01232
Class: Pathway map

Modules complete in this genome
- Adenine ribonucleotide biosynthesis, IMP => ADP,ATP (M00049)
- Guanine ribonucleotide biosynthesis, IMP => GDP,GTP (M00050)
- Pyrimidine ribonucleotide biosynthesis, UMP => UDP/UTP,CDP/CTP (M00052)
- Deoxyribonucleotide biosynthesis, ADP/GDP/CDP/UDP => dATP/dGTP/dCTP/dUTP (M00053)
- Pyrimidine deoxyribonucleotide biosynthesis, UDP => dTTP (M00938)
